One subsystem of Path2Models BMID000000141995, a genome-scale metabolic model of Chlamydia trachomatis serovar L2b (strain UCH-1/proctitis): 9 reactions and 4 genes.
The model assigns no subsystems; reactions are grouped by the KEGG pathway of their KEGG reaction, so a group may be only a fragment of its pathway. Arrows are two-way because the pipeline did not curate directions.

- L-glutamine zwitterion + beta-D-fructofuranose 6-phosphate(2-) ⇌ 2-ammonio-2-deoxy-D-glucopyranose 6-phosphate(1-) + L-glutamate in the intracellular. L-glutamine:D-fructose-6-phosphate isomerase (deaminating) (EC 2.6.1.16), encoded by CTLon_0188 or MetaCyc_GJU4_869_MONOMER.
- oxaloacetate + L-glutamate ⇌ 2-oxoglutarate + L-aspartate(1-) in the intracellular. L-Aspartate:2-oxoglutarate aminotransferase (EC 2.6.1.1), encoded by CTLon_0005 or MetaCyc_GJU4_672_MONOMER.
- H(+) + NADH(2-) + 2-oxoglutarate + L-glutamine zwitterion ⇌ NAD(+) + 2 L-glutamate in the intracellular. L-glutamate:NAD+ oxidoreductase (transaminating) (EC 1.4.1.14), encoded by CTLon_0005.
- H(+) + 2-oxoglutarate + L-glutamine zwitterion + NADPH ⇌ NADP(+) + 2 L-glutamate in the intracellular. L-Glutamate:NADP+ oxidoreductase (transaminating) (EC 1.4.1.13), encoded by CTLon_0005.
- H2O + NAD(+) + L-glutamate ⇌ H(+) + NADH(2-) + NH4(+) + 2-oxoglutarate in the intracellular. L-glutamate:NAD+ oxidoreductase (deaminating) (EC 1.4.1.2, 1.4.1.3, 1.4.1.4), encoded by CTLon_0005.
- H2O + NADP(+) + L-glutamate ⇌ H(+) + NH4(+) + 2-oxoglutarate + NADPH in the intracellular. L-Glutamate:NADP+ oxidoreductase (deaminating) (EC 1.4.1.13, 1.4.1.2, 1.4.1.3, 1.4.1.4), encoded by CTLon_0005.
- pyruvate + L-glutamate ⇌ 2-oxoglutarate + L-alanine zwitterion in the intracellular. L-Alanine:2-oxoglutarate aminotransferase (EC 2.6.1.2), encoded by CTLon_0005.
- H(+) + IMP(2-) + L-aspartate(1-) + GTP ⇌ 2 H(+) + GDP(2-) + N(6)-(1,2-dicarboxylatoethyl)-AMP(4-) + phosphate in the intracellular. IMP:L-aspartate ligase (GDP-forming) (EC 6.3.4.4), no gene assigned.
- AMP + fumarate(2-) ⇌ N(6)-(1,2-dicarboxylatoethyl)-AMP(4-) in the intracellular. N6-(1,2-dicarboxyethyl)AMP AMP-lyase (fumarate-forming) (EC 4.3.2.2), no gene assigned.

Subsystem: Alanine, aspartate and glutamate metabolism